Glycolysis / Gluconeogenesis in Lactiplantibacillus plantarum
Subsystem of Lactobacillus plantarum strain L31-1 (Tjmoutinho/Lactobacillus), a genome-scale metabolic model of Lactiplantibacillus plantarum. It holds 22 reactions and 41 genes.
The model file names no subsystems; reactions are grouped by the subsystem or pathway that their identifiers have in BiGG, VMH, KEGG or MetaCyc, so a group may be only a fragment of its pathway.

reaction | equation | compartment | EC | gene rule | PMID
rxn00247_c: ATP:oxaloacetate carboxy-lyase (transphosphorylating;phosphoenolpyruvate-forming) | ATP + Oxaloacetate → ADP + CO2 + Phosphoenolpyruvate | cytosol | 4.1.1.49 | 1590_._150_._peg_._1854 | -
rxn00519_c: ITP:oxaloacetate carboxy-lyase (adding ITP; phosphoenolpyruvate-forming) | Oxaloacetate + ITP ⇌ CO2 + Phosphoenolpyruvate + IDP | cytosol | 4.1.1.32 | 1590_._150_._peg_._2486 | -
rxn00148_c: ATP:pyruvate 2-O-phosphotransferase | ATP + Pyruvate ⇌ ADP + Phosphoenolpyruvate + H+ | cytosol | 2.7.1.40 | 1590_._150_._peg_._3139 | -
rxn00459_c: 2-phospho-D-glycerate hydro-lyase (phosphoenolpyruvate-forming) | 2-Phospho-D-glycerate ⇌ H2O + Phosphoenolpyruvate | cytosol | 4.2.1.11 | 1590_._150_._peg_._3119 or 1590_._150_._peg_._515 | -
rxn03482_c: Salicin 6-phosphate glucohydrolase | H2O + Salicin-6P → beta-D-Glucose 6-phosphate + Saligenin | cytosol | 3.2.1.86 | (1590_._150_._peg_._1677 or 1590_._150_._peg_._1747 or 1590_._150_._peg_._1748 or 1590_._150_._peg_._1760 or 1590_._150_._peg_._1761 or 1590_._150_._peg_._2004 or 1590_._150_._peg_._2299 or 1590_._150_._peg_._266 or 1590_._150_._peg_._267 or 1590_._150_._peg_._824) or (1590_._150_._peg_._1677 or 1590_._150_._peg_._1747 or 1590_._150_._peg_._1748 or 1590_._150_._peg_._1760 or 1590_._150_._peg_._1761 or 1590_._150_._peg_._2004 or 1590_._150_._peg_._2299 or 1590_._150_._peg_._266 or 1590_._150_._peg_._267 or 1590_._150_._peg_._824) | -
rxn02380_c: beta-D-Glucose 6-phosphate ketol-isomerase | beta-D-Glucose 6-phosphate ⇌ D-fructose-6-phosphate | cytosol | 5.3.1.9 | 1590_._150_._peg_._2651 | -
rxn01169_c: ATP:beta-D-glucose 6-phosphotransferase | ATP + beta-D-Glucose ⇌ ADP + H+ + beta-D-Glucose 6-phosphate | cytosol | 2.7.1.1, 2.7.1.2 | 1590_._150_._peg_._2449 | -
rxn01977_c: alpha-D-Glucose 6-phosphate ketol-isomerase | D-glucose-6-phosphate ⇌ beta-D-Glucose 6-phosphate | cytosol | 5.1.3.15, 5.3.1.9 | 1590_._150_._peg_._2651 | -
rxn00781_c: D-Glyceraldehyde-3-phosphate:NAD+ oxidoreductase(phosphorylating) | NAD + Phosphate + Glyceraldehyde3-phosphate ⇌ NADH + H+ + 1,3-Bisphospho-D-glycerate | cytosol | 1.2.1.12, 1.2.1.59 | 1590_._150_._peg_._518 | -
rxn01100_c: ATP:3-phospho-D-glycerate 1-phosphotransferase | ATP + 3-Phosphoglycerate ⇌ ADP + 1,3-Bisphospho-D-glycerate | cytosol | 2.7.2.3 | 1590_._150_._peg_._517 | -
rxn00305_c: GTP:oxaloacetate carboxy-lyase (adding GTP;phosphoenolpyruvate-forming) | Oxaloacetate + GTP → CO2 + GDP + Phosphoenolpyruvate | cytosol | 4.1.1.32 | 1590_._150_._peg_._2486 | -
rxn00499_c: (S)-Lactate:NAD+ oxidoreductase | NAD + L-Lactate ⇌ NADH + Pyruvate + H+ | cytosol | 1.1.1.27 | (1590_._150_._peg_._1618 or 1590_._150_._peg_._2761 or 1590_._150_._peg_._371 or 1590_._150_._peg_._661 or 1590_._150_._peg_._958) or (1590_._150_._peg_._1618 or 1590_._150_._peg_._2761 or 1590_._150_._peg_._371 or 1590_._150_._peg_._661 or 1590_._150_._peg_._958) | -
rxn00011_c: pyruvate:thiamin diphosphate acetaldehydetransferase (decarboxylating) | Pyruvate + TPP + H+ → CO2 + 2-Hydroxyethyl-ThPP | cytosol | 1.2.4.1, 2.2.1.6, 4.1.1.1 | 1590_._150_._peg_._917 or (1590_._150_._peg_._2928 and 1590_._150_._peg_._2929) | -
rxn02342_c: 2-(alpha-Hydroxyethyl)thiamine diphosphate:lipoamide | Lipoamide + 2-Hydroxyethyl-ThPP ⇌ TPP + S-Acetyldihydrolipoamide | cytosol | 1.2.4.1 | 1590_._150_._peg_._2928 and 1590_._150_._peg_._2929 | -
rxn01871_c: acetyl-CoA:enzyme N6-(dihydrolipoyl)lysine S-acetyltransferase | Acetyl-CoA + Dihydrolipoamide ⇌ CoA + S-Acetyldihydrolipoamide | cytosol | 2.3.1.12 | 1590_._150_._peg_._2930 | -
rxn00747_c: D-glyceraldehyde-3-phosphate aldose-ketose-isomerase | Glyceraldehyde3-phosphate ⇌ Glycerone-phosphate | cytosol | 5.3.1.1 | 1590_._150_._peg_._516 | -
rxn03481_c: Arbutin 6-phosphate glucohydrolase | H2O + Arbutin-6P → Quinol + beta-D-Glucose 6-phosphate | cytosol | 3.2.1.86 | (1590_._150_._peg_._1677 or 1590_._150_._peg_._1747 or 1590_._150_._peg_._1748 or 1590_._150_._peg_._1760 or 1590_._150_._peg_._1761 or 1590_._150_._peg_._2004 or 1590_._150_._peg_._2299 or 1590_._150_._peg_._266 or 1590_._150_._peg_._267 or 1590_._150_._peg_._824) or (1590_._150_._peg_._1677 or 1590_._150_._peg_._1747 or 1590_._150_._peg_._1748 or 1590_._150_._peg_._1760 or 1590_._150_._peg_._1761 or 1590_._150_._peg_._2004 or 1590_._150_._peg_._2299 or 1590_._150_._peg_._266 or 1590_._150_._peg_._267 or 1590_._150_._peg_._824) | -
rxn01106_c: 2-Phospho-D-glycerate 2,3-phosphomutase | 2-Phospho-D-glycerate ⇌ 3-Phosphoglycerate | cytosol | 5.4.2.1, 5.4.2.11, 5.4.2.12 | 1590_._150_._peg_._1479 or 1590_._150_._peg_._1975 | -
rxn00543_c: Ethanol:NAD+ oxidoreductase | NAD + Ethanol ⇌ NADH + H+ + Acetaldehyde | cytosol | 1.1.1.1, 1.1.1.71 | (1590_._150_._peg_._1227 or 1590_._150_._peg_._1593 or 1590_._150_._peg_._2532 or 1590_._150_._peg_._707 or 1590_._150_._peg_._850) or (1590_._150_._peg_._1227 or 1590_._150_._peg_._1593 or 1590_._150_._peg_._2532 or 1590_._150_._peg_._707 or 1590_._150_._peg_._850) | -
rxn00506_c: Acetaldehyde:NAD+ oxidoreductase | H2O + NAD + Acetaldehyde → NADH + Acetate + 2 H+ | cytosol | 1.2.1.3, 1.2.1.5 | 1590_._150_._peg_._2048 | -
rxn00704_c: alpha-D-Glucose 1-phosphate 1,6-phosphomutase | Glucose-1-phosphate ⇌ D-glucose-6-phosphate | cytosol | 5.4.2.2, 5.4.2.5 | 1590_._150_._peg_._1388 or (1590_._150_._peg_._1179 or 1590_._150_._peg_._2064) | -
rxn01171_c: D-glucose 1-epimerase | D-Glucose ⇌ beta-D-Glucose | cytosol | 5.1.3.3 | 1590_._150_._peg_._1791 | -